ThominisUnknown (maureencarey/paradigm), a genome-scale metabolic model of an organism or community that the file does not name: subsystems with one or two reactions
The model file names no subsystems; reactions are grouped by the subsystem or pathway that their identifiers have in BiGG, VMH, KEGG or MetaCyc, so a group may be only a fragment of its pathway.

Biomass and maintenance functions
- ATP + H2O -> ADP + H+ + Phosphate in the cytosol. Nucleoside-triphosphatase (ATP) (EC 3.6.4.11, 3.6.3.27, 3.6.4.2, 3.6.3.15, 3.6.4.4, 3.6.3.12, 3.6.3.20, 3.6.4.9, 3.6.3.25, 3.6.3.28, 3.6.3.22, 3.6.3.5, 3.6.3.37, 3.6.3.50, 3.6.3.51, 3.6.3.6, 3.6.3.7, 3.6.4.12, 3.6.3.46, 3.6.4.3, 3.6.4.6, 3.6.3.1, 3.6.3.9, 3.6.3.19, 3.6.3.39, 3.6.3.54, 3.6.4.10, 3.6.1.3, 3.6.4.8, 3.6.3.38, 3.6.3.26, 3.6.3.3, 3.6.3.2, 3.6.3.23, 3.6.3.21, 3.6.3.29, 3.6.3.42, 3.6.3.17, 3.6.3.40, 3.6.3.32, 3.6.3.43, 3.6.3.47, 3.6.3.30, 3.6.3.31, 3.6.3.44, 3.6.3.4, 3.6.1.8, 3.6.3.48, 3.6.3.53, 3.6.4.1, 3.6.3.8, 3.6.4.5, 3.6.3.18, 3.6.3.24, 3.6.1.5, 3.6.3.36, 3.6.3.14, 3.6.3.34, 3.6.3.41, 3.6.3.35, 3.6.4.7, 3.6.3.33, 3.6.3.52, 3.6.4.13, 3.6.3.10, 3.6.3.11, 3.6.3.16, 3.6.1.15, 3.6.3.49), encoded by THOM_1397-t26_1-p1 or THOM_1868-t26_1-p1 or THOM_3057-t26_1-p1.
- ATP + H2O -> ADP + H+ + Phosphate in the cytosol. ATP maintenance requirement (EC 3.6.4.11, 3.6.3.27, 3.6.4.2, 3.6.3.15, 3.6.4.4, 3.6.3.12, 3.6.3.20, 3.6.4.9, 3.6.3.25, 3.6.3.28, 3.6.3.22, 3.6.3.5, 3.6.3.37, 3.6.3.50, 3.6.3.51, 3.6.3.6, 3.6.3.7, 3.6.4.12, 3.6.3.46, 3.6.4.3, 3.6.4.6, 3.6.3.1, 3.6.3.9, 3.6.3.19, 3.6.3.39, 3.6.3.54, 3.6.4.10, 3.6.1.3, 3.6.4.8, 3.6.3.38, 3.6.3.26, 3.6.3.3, 3.6.3.2, 3.6.3.23, 3.6.3.21, 3.6.3.29, 3.6.3.42, 3.6.3.17, 3.6.3.40, 3.6.3.32, 3.6.3.43, 3.6.3.47, 3.6.3.30, 3.6.3.31, 3.6.3.44, 3.6.3.4, 3.6.1.8, 3.6.3.48, 3.6.3.53, 3.6.4.1, 3.6.3.8, 3.6.4.5, 3.6.3.18, 3.6.3.24, 3.6.1.5, 3.6.3.36, 3.6.3.14, 3.6.3.34, 3.6.3.41, 3.6.3.35, 3.6.4.7, 3.6.3.33, 3.6.3.52, 3.6.4.13, 3.6.3.10, 3.6.3.11, 3.6.3.16, 3.6.1.15, 3.6.3.49), no gene assigned.

Aminosugars metabolism
- Acetyl-CoA + D-Glucosamine 6-phosphate -> N-Acetyl-D-glucosamine 6-phosphate + Coenzyme A + H+ in the cytosol. N acetylglucosamine 6 phosphate synthase (EC 2.3.1.4), encoded by THOM_1075-t26_1-p1.
- N-Acetyl-D-glucosamine 6-phosphate -> N-Acetyl-D-glucosamine 1-phosphate in the cytosol. Phosphoacetylglucosamine mutase (EC 5.4.2.3), encoded by THOM_1321-t26_1-p1.

Transport, Peroxisomal
- H2O [cytosol] -> H2O [compartment x]. H2O transport  peroxisomal, encoded by THOM_0268-t26_1-p1.

Teichoic acid biosynthesis
- CTP + Glycerol 3-phosphate + H+ -> CDPglycerol + Diphosphate in the cytosol. Glycerol-3-phosphate cytidylyltransferase (EC 2.7.7.39), encoded by THOM_0476-t26_1-p1.

Aminosugar metabolism
- UDP-N-acetyl-D-glucosamine -> UDP-N-acetyl-D-galactosamine in the cytosol. UDP-N-acetylglucosamine 4-epimerase (EC 5.1.3.2, 5.1.3.7), encoded by THOM_2975-t26_1-p1 and THOM_2975-t26_1-p1.

iron metabolism
- Iron [extracellular space] -> Iron [periplasm]. Iron transporter, encoded by THOM_2212-t26_1-p1 or THOM_2384-t26_1-p1.

Aromatic Compounds Degradation, Toluene Pathway
- H+ + 4-oxalocrotonate -> CO2 + 2-Oxopent-4-enoate in the cytosol. 4 oxalocrotonate decarboxylase (EC 4.1.1.77), encoded by THOM_1901-t26_1-p1.
- 2-oxo-5-methyl-cis-muconate + H+ -> 2-Hydroxy-cis-hex-2,4-dienoate + CO2 in the cytosol. 4 oxalocrotonate decarboxylase p xylene (EC 4.1.1.77), encoded by THOM_1901-t26_1-p1.

Gluconeogenesis
- H+ + Lipoamide + Pyruvate -> S-Acetyldihydrolipoamide + CO2 in the cytosol. Pyruvate dehydrogenase (lipoamide) (EC 1.2.4.1), encoded by THOM_2525-t26_1-p1.

Glycerolipid Synthesis
- CTP + H+ + Phosphatidic acid Hp specific -> CDP-Diacylglycerol Hp specific + Diphosphate in the cytosol. DASYN HP (EC 2.7.7.41), encoded by THOM_2447-t26_1-p1.

Lipid & Cell Wall Metabolism
- 3-hydroxy-geranyl diphsophate + Isopentenyl diphosphate -> 3-hydroxy-farnesyl diphosphate + Diphosphate in the cytosol. GRTT2, encoded by THOM_1286-t26_1-p1.
- 3-hydroxy-farnesyl diphosphate + Isopentenyl diphosphate -> 3-hydroxy-geranylgeranyl diphosphate + Diphosphate in the cytosol. FRTT2, encoded by THOM_1286-t26_1-p1.

Cofactor recycling
- Ferricytochrome b5 -> Ferrocytochrome b5 in the cytosol. Ferrocytochrome b5 recycle, cytosol, encoded by THOM_1036-t26_1-p1.

Transport, chloroplast
- H2O [cytosol] -> H2O [chloroplast]. H2O transport, chloroplast, encoded by THOM_0268-t26_1-p1.
- ATP [cytosol] + H2O [cytosol] + Thiosulfate [cytosol] -> ADP [cytosol] + H+ [cytosol] + Phosphate [cytosol] + Thiosulfate [chloroplast]. Thiosulfate porter, chloroplast (EC 3.6.3.25), encoded by THOM_3169-t26_1-p1.

Amino sugar and nucleotide sugar metabolism
- D-Glucosamine 6-phosphate + H2O -> Beta-D-Fructose 6-phosphate + Ammonium in the cytosol. D-glucosamine-6-phosphate aminohydrolase (ketol isomerizing) (EC 3.5.99.6), encoded by THOM_2068-t26_1-p1.
- Beta-D-Fructose 6-phosphate + L-Glutamine -> D-Glucosamine 6-phosphate + L-Glutamate in the cytosol. L-glutamine:D-fructose-6-phosphate isomerase (deaminating) (EC 2.6.1.16), encoded by THOM_0122-t26_1-p1.

Drug metabolism - cytochrome P450
- H2O + Monoethylglycinexylidide -> 2,6-Dimethylaniline + N-Ethylglycine + H+ in the extracellular space. Monoethylglycinexylidide amidohydrolase (EC 3.1.1.1), encoded by THOM_2548-t26_1-p1.
- H2O + Lidocaine -> 2,6-Dimethylaniline + N,N-Diethylglycine + H+ in the extracellular space. Lidocaine amidohydrolase (EC 3.1.1.1), encoded by THOM_2548-t26_1-p1.

Drug metabolism - other enzymes
- Oxidized flavoprotein (cytochrome P-450) + H+ + Nicotinamide adenine dinucleotide phosphate - reduced -> Reduced flavoprotein (cytochrome P-450) + Nicotinamide adenine dinucleotide phosphate in the cytosol. Cytochrome P-450 reductase, cytosol (EC 1.6.2.4), encoded by THOM_2401-t26_1-p1.

Pantothenate and CoA biosynthesis
- ATP + N-Pantothenoylcysteine -> N-((R)-4-Phosphopantothenoyl)-L-cysteine + ADP + H+ in the cytosol. ATP:pantothenoyl-L-cysteine 4'-phosphotransferase (EC 2.7.1.33), encoded by THOM_2001-t26_1-p1.
- ATP + Pantetheine -> ADP + H+ + Pantetheine 4'-phosphate in the cytosol. ATP:pantetheine 4'-phosphotransferase (EC 2.7.1.33, 2.7.1.34), encoded by THOM_2001-t26_1-p1.

Vitamin B6 metabolism
- H2O + O2 + Pyridoxamine -> Hydrogen peroxide + Ammonium + Pyridoxal in the cytosol. Pyridoxamine:oxygen oxidoreductase (deaminating) (EC 1.4.3.5), encoded by THOM_0900-t26_1-p1.
- O2 + Pyridoxine -> Hydrogen peroxide + Pyridoxal in the cytosol. Pyridoxine oxidase (EC 1.1.3.12, 1.4.3.5), encoded by THOM_0900-t26_1-p1.

Pyruvate metabolism
- ATP [cytosol] + H2O [cytosol] + Sodium [cytosol] -> ADP [cytosol] + H+ [cytosol] + Sodium [extracellular space] + Phosphate [cytosol]. Sodium transport out via ABC system (EC 3.6.3.7, 3.6.3.15), encoded by THOM_0057-t26_1-p1.
- Acetate + ATP + Coenzyme A -> Acetyl-CoA + AMP + Diphosphate in the cytosol. Acetyl-CoA synthetase (EC 6.2.1.1), encoded by THOM_2222-t26_1-p1.

Lipids
- 0.01 1 2 diacyl sn glycerol 3 phosphate + CTP + H+ -> 0.01 CDPdiacylglycerol B subtilis + Diphosphate in the cytosol. Phosphatidate cytidylyltransferase, encoded by THOM_2447-t26_1-p1.
- 0.01 Phosphatidylserine B subtilis -> CO2 + 0.01 Phosphatidylethanolamine B subtilis in the cytosol. Phosphatidylserine decarboxylase, encoded by THOM_1381-t26_1-p1.

Alanine and Aspartate Metabolism
- L-Aspartate + ATP + L-Glutamine + H2O -> AMP + L-Asparagine + L-Glutamate + H+ + Diphosphate in the cytosol. Asparagine synthase (glutamine-hydrolysing) (EC 6.3.5.4), encoded by THOM_0012-t26_1-p1.
- L-Aspartate + ATP + Ammonium -> AMP + L-Asparagine + H+ + Diphosphate in the cytosol. Asparagine synthetase (EC 6.3.1.1, 6.3.5.4), encoded by THOM_2136-t26_1-p1 or THOM_2137-t26_1-p1.

Purine and Pyrimidine Biosynthesis
- ATP + L-Glutamine + H2O + UTP -> ADP + CTP + L-Glutamate + 2 H+ + Phosphate in the cytosol. CTP synthase (glutamine) (EC 6.3.4.2), encoded by THOM_0904-t26_1-p1.
- Alpha-D-Ribose 5-phosphate + Uracil -> H2O + Pseudouridine 5 phosphate C9H11N2O9P in the cytosol. YUMP synthetase, encoded by THOM_0809-t26_1-p1 or THOM_1208-t26_1-p1 or THOM_3296-t26_1-p1.

ROS Detoxification
- 2 H+ + 2 Superoxide anion -> Hydrogen peroxide + O2 in the cytosol. Superoxide dismutase (EC 1.15.1.1), encoded by THOM_3302-t26_1-p1.

Cofactor and Prosthetic Group Metabolism
- Hydrogen peroxide + Reduced thioredoxin -> 2 H2O + Oxidized thioredoxin in the cytosol. Hydrogen peroxide reductase (thioredoxin) (EC 1.11.1.16), encoded by THOM_1329-t26_1-p1.

Pentose and glucuronate interconversions
- L-Arabinose + H+ + Nicotinamide adenine dinucleotide phosphate - reduced -> L Arabinitol + Nicotinamide adenine dinucleotide phosphate in the cytosol. Arabinose reductase (EC 1.1.1.2, 1.1.1.21), encoded by THOM_0395-t26_1-p1.

Pyrimidine metabolism
- DCMP + H2O + H+ -> DUMP + Ammonium in the cytosol. DCMP deaminase (EC 3.5.4.12), encoded by THOM_1981-t26_1-p1.
- ITP + Uridine -> H+ + IDP + UMP in the cytosol. Uridine kinase (ITP:Uridine) (EC 2.7.1.48), encoded by THOM_3078-t26_1-p1.

Riboflavin metabolism
- 2 5 diamino 6 ribitylamino 4 3H pyrimidinone 5 phosphate + H2O + H+ -> 5-Amino-6-(5'-phosphoribitylamino)uracil + Ammonium in the cytosol. 2 5 diamino 6 ribitylamino 4 3H  pyrimidinone 5  phosphate deaminase, encoded by THOM_2575-t26_1-p1.

Fatty acid biosynthesis
- ATP + Coenzyme A + Octadecadienoate n C182 -> AMP + Octadecynoyl CoA n C182CoA + Diphosphate in the cytosol. Fatty acid  CoA ligase  octadecynoate, encoded by THOM_0708-t26_1-p1 or THOM_2271-t26_1-p1.

Transport, Mitochondrial
- H2O [cytosol] -> H2O [mitochondrion]. H2O transport  mitochondrial, encoded by THOM_0268-t26_1-p1 (can also be spontaneous).

Xylose Metabolism
- H+ + Nicotinamide adenine dinucleotide phosphate - reduced + D-Xylose -> Nicotinamide adenine dinucleotide phosphate + Xylitol in the cytosol. Xylose reductase (EC 1.1.1.21, 1.1.1.307), encoded by THOM_0395-t26_1-p1.

Transport, mitochondria
- ATP [cytosol] + H2O [cytosol] + Thiosulfate [cytosol] -> ADP [cytosol] + H+ [cytosol] + Phosphate [cytosol] + Thiosulfate [mitochondrion]. Thiosulfate porter, mitochondria (EC 3.6.3.25), encoded by THOM_3169-t26_1-p1.

Cofactor and Prosthetic Group Biosynthesis, Pantothenate and CoA Biosynthesis
- ATP + 2 H+ + Pantetheine 4'-phosphate -> Dephospho-CoA + Diphosphate in the cytosol. ATP:pantetheine-4'-phosphate adenylyltransferase (EC 2.7.7.3), encoded by THOM_2080-t26_1-p1.

Carbohydrates and related molecules
- L-Arabinose + H+ + Nicotinamide adenine dinucleotide phosphate - reduced -> L Arabinitol + Nicotinamide adenine dinucleotide phosphate in the cytosol. Arabinose reductase (EC 1.1.1.2, 1.1.1.21), encoded by THOM_0395-t26_1-p1.

Threonine and Lysine Metabolism
- L-Allo-threonine + Nicotinamide adenine dinucleotide phosphate -> L-2-Amino-3-oxobutanoate + H+ + Nicotinamide adenine dinucleotide phosphate - reduced in the cytosol. L-allo-threonine dehydrogenase (EC 1.1.1.381), encoded by THOM_1982-t26_1-p1.

Purine metabolism
- ATP + IDP -> ADP + ITP in the cytosol. Nucleoside diphosphate kinase  ATPIDP (EC 2.7.4.6), encoded by THOM_0846-t26_1-p1.

Phospholipid Metabolism
- H2O + 0.005 Phosphatidylcholine yeast specific -> 0.02 Decanoate (n-C10:0) + 0.06 Dodecanoate (n-C12:0) + 0.5 Sn-Glycero-3-phosphocholine + H+ + 0.27 Hexadecanoate (n-C16:0) + 0.17 Hexadecenoate (n-C16:1) + 0.05 Octadecanoate (n-C18:0) + 0.24 Octadecenoate (n-C18:1) + 0.09 Octadecadienoate n C182 + 0.1 Tetradecanoate (n-C14:0) in the cytosol. Phospholipase B  phosphatidylcholine   yeast specific, encoded by THOM_3034-t26_1-p1.

Quinone Biosynthesis
- 4-Hydroxybenzoate + All-trans-Octaprenyl diphosphate (5 repeating units) -> 3 Hexaprenyl 4 hydroxybenzoate + Diphosphate in the cytosol. HBZOPT6, encoded by THOM_1286-t26_1-p1.

Selenoamino acid metabolism
- ATP + H2O + Selenomethionine -> Phosphate + Diphosphate + Se-Adenosylselenomethionine in the cytosol. Selenomethionine adenosyltransferase (EC 2.5.1.6), encoded by THOM_3143-t26_1-p1.
- 6 Reduced ferredoxin + Selenite -> 6 Oxidized ferredoxin + 3 H2O + 6 H+ + Selenide in the cytosol. Selenite:ferredoxin oxidoreductase, cytosol (EC 1.8.7.1), no gene assigned.

Nitrite metabolism
- Nitrate + Reduced thioredoxin -> H2O + Nitrite + Oxidized thioredoxin in the cytosol. NTRARz, encoded by THOM_1329-t26_1-p1.

Aromatic Compound degradation
- (Hydroxymethylphenyl)succinyl-CoA + Nicotinamide adenine dinucleotide -> H+ + Nicotinamide adenine dinucleotide - reduced + O-Succinylbenzoyl-CoA in the cytosol. 2-[hydroxy(phenyl)methyl]-succinyl-CoA dehydrogenase, encoded by THOM_1225-t26_1-p1.

N-Glycan biosynthesis
- Dolichol phosphate C15H27O4P + 2 H+ + UDP-N-acetyl-D-glucosamine -> PP-Dol(-a1)GlcNAc + UMP in the cytosol. UDP-GlcNAc:dolichyl-phosphate N-acetylglucosaminephosphotransferase, encoded by THOM_3295-t26_1-p1.
- Dolichol phosphate C15H27O4P + GDP-D-mannose -> Dolichyl phosphate D mannose + GDP in the cytosol. Dolichyl-phosphate beta-D-mannosyltransferase, encoded by THOM_1296-t26_1-p1.

Pyruvate metabolism;Glyoxylate metabolism
- 2 Reduced ferredoxin -> 2 Oxidized ferredoxin + Hydrogen + 2 H+ in the cytosol. (FeFe)-hydrogenase, cytoplasm (EC 1.12.7.2, 1.12.99.-), encoded by THOM_0506-t26_1-p1.

Arginine and proline metabolism
- H2O + L-Prolinylglycine -> Glycine + L-Proline in the cytosol. Aminopeptidase (pro-gly), encoded by THOM_2211-t26_1-p1.

Anaplerotic Reactions
- H2O + Diphosphate -> H+ + 2 Phosphate in the cytosol. Inorganic diphosphatase (EC 3.6.1.1), encoded by THOM_3117-t26_1-p1.

Fatty Acid Degradation
- ATP + Coenzyme A + Tetradecanoate (n-C14:0) -> AMP + Diphosphate + Tetradecanoyl-CoA (n-C14:0CoA) in the cytosol. Fatty acid  CoA ligase  tetradecanoate, encoded by THOM_0708-t26_1-p1 or THOM_2271-t26_1-p1.

Other Amino Acid Metabolism
- L-Alanine + Reduced glutathione -> Cys Gly + 5 L Glutamyl L alanine in the cytosol. G glutamyltransferase (EC 2.3.2.2), encoded by THOM_1956-t26_1-p1.

Translation
- 2 H+ + Alpha-D-Ribose 5-phosphate + Uracil -> H2O + Pseudouridine 5 phosphate C9H11N2O9P in the cytosol. Pseudouridylate synthase, encoded by THOM_2575-t26_1-p1.

Redox Metabolism
- 2 H+ [cytosol] + Menaquinol 8 [cytosol] + 0.5 O2 [cytosol] -> H2O [cytosol] + 2 H+ [extracellular space] + Menaquinone 8 [cytosol]. CYTBD2, encoded by THOM_2794-t26_1-p1.

Transport, flagella
- H2O [cytosol] -> H2O [compartment f]. H2O periplasm transport, encoded by THOM_0268-t26_1-p1.

Biosynthesis of unsaturated fatty acids
- 2 Ferrocytochrome b5 + 2 H+ + O2 + Stearoyl-CoA (n-C18:0CoA) -> 2 Ferricytochrome b5 + 2 H2O + (9Z)-octadecenoyl-coa in the cytosol. Stearoyl-CoA delta9-desaturase (EC 1.14.19.1), encoded by THOM_1036-t26_1-p1.

Alternate Carbon, Butanediol Metabolism
- R Acetoin + Coenzyme A + Nicotinamide adenine dinucleotide -> Acetaldehyde + Acetyl-CoA + H+ + Nicotinamide adenine dinucleotide - reduced in the cytosol. Acetoin dehydrogenase, encoded by (THOM_2525-t26_1-p1 and THOM_3152-t26_1-p1) or THOM_0221-t26_1-p1.

SUC transport
- ATP [cytosol] + H2O [cytosol] + Sucrose [extracellular space] -> ADP [cytosol] + H+ [cytosol] + Phosphate [cytosol] + Sucrose [cytosol]. Sucrose transport in via ABC transport, no gene assigned.

Glycolysis/Gluconeogensis/Butanoate metabolism
- H+ + Pyruvate + Thiamine diphosphate -> 2-(alpha-Hydroxyethyl)thiamine diphosphate + CO2 in the cytosol. Acetolactate synthase (step 1), no gene assigned.

Amino acids and related molecules
- Reduced glutathione + H2O -> Cys Gly + L-Glutamate in the extracellular space. Gamma glutamyltransferase (EC 3.4.19.13), no gene assigned.

Phosphoglycerolipid metabolism
- CTP + H+ + 1-(9Z)-octadecenoyl,2-hexadecanoyl-sn-glycerol 3-phosphate -> CDP-1-(11Z)-octadecenoyl,2-hexadecanoyl-sn-glycerol + Diphosphate in the cytosol. CDP-diacylglycerol synthase (18:1(9Z)/16:0), no gene assigned.

Cofactor biosynthesis: Riboflavin biosynthesis
- FMN + 2 H+ + Nicotinamide adenine dinucleotide phosphate - reduced -> Reduced FMN + Nicotinamide adenine dinucleotide phosphate in the cytosol. FMN reductase NADPH dependent, no gene assigned.

Glyoxylate and dicarboxylate metabolism
- 2-Hydroxy-3-oxopropanoate + H+ + Nicotinamide adenine dinucleotide phosphate - reduced -> (R)-Glycerate + Nicotinamide adenine dinucleotide phosphate in the cytosol. Tartronate semialdehyde reductase (NADP), no gene assigned.

Butanoate metabolism
- CO2 + H2O -> H+ + Bicarbonate in the cytosol. HCO3 equilibration reaction (EC 4.2.1.1), no gene assigned.

Photorespiration/Glyoxylate Degredation
- Glycine + H2O + Nicotinamide adenine dinucleotide -> Glyoxylate + H+ + Nicotinamide adenine dinucleotide - reduced + Ammonium in the cytosol. Gylcine dehydrogenase (deamidating), no gene assigned.

Histidine metabolism
- ATP + Alpha-D-Ribose 5-phosphate -> AMP + H+ + 5-Phospho-alpha-D-ribose 1-diphosphate in the cytosol. Phosphoribosylpyrophosphate synthetase (EC 2.7.6.1), no gene assigned.

Phosphate and sulfur
- 3 H2O + Hydrogen sulfide + 3 Nicotinamide adenine dinucleotide phosphate -> 4 H+ + 3 Nicotinamide adenine dinucleotide phosphate - reduced + Sulfite in the cytosol. Sulfite reductase  NADPH2 (EC 1.8.1.2), no gene assigned.

Secondary transporters
- Sodium [cytosol] + Sulfite [cytosol] -> Sodium [extracellular space] + Sulfite [extracellular space]. HMR 3951, no gene assigned.

Pyruvate Met
- Acetyl phosphate + H2O -> Acetate + H+ + Phosphate in the cytosol. Acylphosphatase (2) (EC 3.6.1.7), no gene assigned.

Citric Acid Cycle
- Acetyl-CoA + H2O + Oxaloacetate -> Citrate + Coenzyme A + H+ in the cytosol. Citrate synthase (EC 2.3.3.1, 2.3.3.3, 2.3.3.16), no gene assigned.

Calvin cycle/Pentose phosphate pathway
- D-Fructose 6-phosphate + Phosphate -> Acetyl phosphate + D-Erythrose 4-phosphate + H2O in the cytosol. Phosphoketolase (fructose-6-phosphate utilizing), no gene assigned.
- ATP + D-Ribulose 5-phosphate -> ADP + H+ + D-Ribulose 1,5-bisphosphate in the cytosol. Phosphoribulokinase (EC 2.7.1.19), no gene assigned.

Sulfur metabolism
- Methanethiol + 3 H2O + 3 Nicotinamide adenine dinucleotide phosphate -> 4 H+ + Methanesulfonate + 3 Nicotinamide adenine dinucleotide phosphate - reduced in the cytosol. Metanesulfonate reductase  NADPH2 (EC 1.8.2.2), no gene assigned.

Cellulose Metabolism
- Cellulose (n=6 repeating units) + 2 H2O -> 3 Cellobiose in the cytosol. Celluase, no gene assigned.
- Cellobiose + Phosphate -> D-Glucose 1-phosphate + D-Glucose in the cytosol. Cellobiose phosphorylase (EC 2.4.1.20), no gene assigned.

Glyoxylate Metabolism
- 2 Glyoxylate + H+ -> 2-Hydroxy-3-oxopropanoate + CO2 in the cytosol. Glyoxalate carboligase (EC 4.1.1.47), no gene assigned.
- Glyoxylate + H+ + Nicotinamide adenine dinucleotide phosphate - reduced -> Glycolate + Nicotinamide adenine dinucleotide phosphate in the cytosol. Glycolate dehydrogenase (NADP) (EC 1.1.1.79), no gene assigned.

Amino acid metabolism: Valine, Leucine and Isoleucine biosynthesis
- Nicotinamide adenine dinucleotide + D-erythro-3-Methylmalate -> 2-Oxobutanoate + CO2 + Nicotinamide adenine dinucleotide - reduced in the cytosol. D-erythro-3-methylmalate: NAD oxidoreductase, no gene assigned.

TCA cycle
- ATP + Bicarbonate + Pyruvate -> ADP + H+ + Oxaloacetate + Phosphate in the cytosol. Pyruvate carboxylase (EC 6.4.1.1), no gene assigned.

Pyridoxine Metabolism
- 2 H2O + Ammonium + 0.5 O2 + Pyridoxal -> 2 Hydrogen peroxide + Pyridoxamine in the cytosol. Pyridoxal oxidase (EC 1.4.3.5), no gene assigned.

Phenylalanine, tyrosine and tryptophan biosynthesis
- Chorismate + Ammonium -> Anthranilate + H2O + H+ + Pyruvate in the cytosol. Anthranilate synthase 2 (EC 4.1.3.27), no gene assigned.

Inorganic Ion Transport and Metabolism
- Reduced FMN + Methanesulfonate + O2 -> Formaldehyde + FMN + H2O + H+ + Sulfite in the cytosol. FMNH2-dependent monooxygenase (methanesulfonate) (EC 1.14.14.5, 1.14.14.34), no gene assigned.